bigg_universe (cdanielmachado/carveme): Transport, extracellular (part 16 of 17)
Organism: an organism or community that the file does not name
2866 reactions.
The model file names no subsystems; reactions are grouped by the subsystem or pathway that their identifiers have in BiGG, VMH, KEGG or MetaCyc, so a group may be only a fragment of its pathway.

2704. Phosphatidylethanolamine flippase (PEFLIP)
   ATP [cytosol] + H2O [cytosol] + Phosphatidylethanolamine (homo sapiens) [extracellular space] <-> ADP [cytosol] + H+ [cytosol] + Phosphatidylethanolamine (homo sapiens) [cytosol] + Phosphate [cytosol]
   MetaNetX MNXR102477

2705. Phosphatidylethanolamine Transport (PEt)
   Phosphatidylethanolamine (homo sapiens) [extracellular space] <-> Phosphatidylethanolamine (homo sapiens) [cytosol]
   MetaNetX MNXR102505

2706. HMR 6989 (HMR_6989)
   I c [extracellular space] + Sodium [extracellular space] <-> I c [cytosol] + Sodium [cytosol]

2707. Iodide uniport (It)
   I c [extracellular space] <-> I c [cytosol]
   MetaNetX MNXR124437

2708. Na+ / iodide cotransport (NAIt)
   I c [extracellular space] + 2 Sodium [extracellular space] <-> I c [cytosol] + 2 Sodium [cytosol]
   MetaNetX MNXR124830

2709. HMR 9581 (HMR_9581)
   Guanidine [cytosol] <-> Guanidine [extracellular space]

2710. HMR 9582 (HMR_9582)
   Guanidine [extracellular space] + H+ [extracellular space] <-> Guanidine [cytosol] + H+ [cytosol]

2711. HMR 9583 (HMR_9583)
   Metformin [cytosol] <-> Metformin [extracellular space]

2712. HMR 9584 (HMR_9584)
   Metformin [extracellular space] + H+ [extracellular space] <-> Metformin [cytosol] + H+ [cytosol]

2713. HMR 9615 (HMR_9615)
   Sodium [extracellular space] + Norepinephrine [extracellular space] <-> Sodium [cytosol] + Norepinephrine [cytosol]

2714. Noradrenaline secretion via secretory vesicle (ATP driven) (NRPPHRVESSEC)
   2 ATP [cytosol] + 2 H2O [cytosol] + 3 Norepinephrine [cytosol] <-> 2 ADP [cytosol] + 2 H+ [cytosol] + 3 Norepinephrine [extracellular space] + 2 Phosphate [cytosol]
   MetaNetX MNXR102017

2715. Secretion of Noradrenaline  via Secretory Vesicle (ATP Driven) (NRPPHRVESSEC_1)
   ATP [cytosol] + H2O [cytosol] + Norepinephrine [cytosol] <-> ADP [cytosol] + H+ [cytosol] + Norepinephrine [extracellular space] + Phosphate [cytosol]

2716. NRPPHRt4 LPAREN 2 RPAREN r (NRPPHRt4_2_r)
   2 Sodium [extracellular space] + Norepinephrine [extracellular space] <-> 2 Sodium [cytosol] + Norepinephrine [cytosol]
   MetaNetX MNXR102018

2717. Norepinephrine uniport (NRPPHRtu)
   Norepinephrine [extracellular space] <-> Norepinephrine [cytosol]
   MetaNetX MNXR102019

2718. Transport of Leucylleucine by the apical PEPT1 amino acid transporters across the brush border cells of the enterocytes of the intestine and renal cells (LEULEUPEPT1tc)
   H+ [extracellular space] + Leucylleucine [extracellular space] <-> H+ [cytosol] + Leucylleucine [cytosol]
   MetaNetX MNXR101051

2719. Transport of Leucylleucine, Reversible (LEULEUt)
   Leucylleucine [cytosol] <-> Leucylleucine [extracellular space]

2720. Uptake of linoleic acid by the enterocytes (LINOFATPtc)
   ATP [cytosol] + Coenzyme A [cytosol] + Linoleic acid (all cis C18:2) n-6 [extracellular space] <-> AMP [cytosol] + Linoleic coenzyme A [cytosol] + Diphosphate [cytosol]
   MetaNetX MNXR101075

2721. Transport of 6Z,9Z-Octadecadienoylcarnitine (LNELDCCRNte)
   Linoelaidyl carnitine [cytosol] + Sodium [cytosol] <-> Linoelaidyl carnitine [extracellular space] + Sodium [extracellular space]

2722. Transport of 6Z,9Z-Octadecadienoylcarnitine (LNELDCCRNtr)
   Linoelaidyl carnitine [extracellular space] <-> Linoelaidyl carnitine [cytosol]

2723. Linoleic acid (n-C18:2) transport in via diffusion (LNLCt)
   Linoleic acid (all cis C18:2) n-6 [extracellular space] <-> Linoleic acid (all cis C18:2) n-6 [cytosol]
   Rhea 45264, 45265; MetaNetX MNXR101107

2724. ATP-binding Cassette (ABC) TCDB:3.A.1.211.1 (r1518)
   ATP [cytosol] + H2O [cytosol] + Linoleic acid (all cis C18:2) n-6 [cytosol] <-> ADP [cytosol] + H+ [cytosol] + Linoleic acid (all cis C18:2) n-6 [extracellular space] + Phosphate [cytosol]
   MetaNetX MNXR105490

2725. Fatty acid transport via diffusion (LNLNCAt)
   Alpha-Linolenic acid, C18:3, n-3 [extracellular space] <-> Alpha-Linolenic acid, C18:3, n-3 [cytosol]
   MetaNetX MNXR101110

2726. ATP-binding Cassette (ABC) TCDB:3.A.1.211.1 (r1521)
   ATP [cytosol] + H2O [cytosol] + Alpha-Linolenic acid, C18:3, n-3 [cytosol] <-> ADP [cytosol] + H+ [cytosol] + Alpha-Linolenic acid, C18:3, n-3 [extracellular space] + Phosphate [cytosol]
   MetaNetX MNXR105493

2727. Fatty acid transport via diffusion (LNLNCGt)
   Gamma-linolenic acid [extracellular space] <-> Gamma-linolenic acid [cytosol]
   MetaNetX MNXR101114

2728. ATP-binding Cassette (ABC) TCDB:3.A.1.211.1 (r1520)
   ATP [cytosol] + H2O [cytosol] + Gamma-linolenic acid [cytosol] <-> ADP [cytosol] + H+ [cytosol] + Gamma-linolenic acid [extracellular space] + Phosphate [cytosol]
   MetaNetX MNXR105492

2729. Metanephrine secretion via secretory vesicle (ATP driven) (MEPIVESSte)
   2 ATP [cytosol] + 2 H2O [cytosol] + 3 Metanephrine [cytosol] <-> 2 ADP [cytosol] + 2 H+ [cytosol] + 3 Metanephrine [extracellular space] + 2 Phosphate [cytosol]
   MetaNetX MNXR101465

2730. Metanephrine secretion via secretory vesicle (ATP driven) (MEPIVESSte_cho)
   ATP [cytosol] + H2O [cytosol] + Metanephrine [cytosol] <-> ADP [cytosol] + H+ [cytosol] + Metanephrine [extracellular space] + Phosphate [cytosol]
   MetaNetX MNXR101466

2731. Transport of Metanephrine (MEPIt)
   Metanephrine [extracellular space] <-> Metanephrine [cytosol]

2732. Facilitated Diffusion via Aquaporin into Extracellular Space (MMAt2e)
   Methylamine [cytosol] <-> Methylamine [extracellular space]

2733. Transport via Proton Antiport (Ammonium Transporter Rh Type C Or Type B) into Extracellular Space (MMAte)
   H+ [cytosol] + Methylamine [extracellular space] <-> H+ [extracellular space] + Methylamine [cytosol]

2734. L-Normetanephrine seceretion via secretory vesicle (ATP driven) (NORMETEVESSte)
   2 ATP [cytosol] + 2 H2O [cytosol] + 3 L-Normetanephrine [cytosol] <-> 2 ADP [cytosol] + 2 H+ [cytosol] + 3 L-Normetanephrine [extracellular space] + 2 Phosphate [cytosol]
   MetaNetX MNXR102002

2735. Transport of L-Normetanephrine (NORMETEt)
   L-Normetanephrine [extracellular space] <-> L-Normetanephrine [cytosol]

2736. Transport of L-Oleoylcarnitine (ODECRNte)
   Sodium [cytosol] + Octadecenoyl carnitine [cytosol] <-> Sodium [extracellular space] + Octadecenoyl carnitine [extracellular space]

2737. Transport of L-Oleoylcarnitine (ODECRNtr)
   Octadecenoyl carnitine [extracellular space] <-> Octadecenoyl carnitine [cytosol]

2738. Transport of 1-Alkyl 2-Acteylglycerol 3-Phosphocholine (PAFABCt)
   ATP [cytosol] + H2O [cytosol] + 1-alkyl 2-acteylglycerol 3-phosphocholine (homo sapiens) [cytosol] <-> ADP [cytosol] + H+ [cytosol] + 1-alkyl 2-acteylglycerol 3-phosphocholine (homo sapiens) [extracellular space] + Phosphate [cytosol]

2739. 1-Alkyl 2-Acteylglycerol 3-Phosphocholine Transport, Vescicular (PAFt)
   1-alkyl 2-acteylglycerol 3-phosphocholine (homo sapiens) [extracellular space] <-> 1-alkyl 2-acteylglycerol 3-phosphocholine (homo sapiens) [cytosol]
   MetaNetX MNXR102327

2740. Transport of 1-Docosahexenoylglycerophosphocholine (Delta 4, 7, 10, 13, 16, 19), Sn1-Lpc (22:6) (PCHLN225_HSABCt)
   ATP [cytosol] + H2O [cytosol] + 1-Docosahexenoylglycerophosphocholine (Delta 4, 7, 10, 13, 16, 19), Sn1-Lpc (22:6) [cytosol] <-> ADP [cytosol] + H+ [cytosol] + 1-Docosahexenoylglycerophosphocholine (Delta 4, 7, 10, 13, 16, 19), Sn1-Lpc (22:6) [extracellular space] + Phosphate [cytosol]

2741. Transport of 1-Docosahexenoylglycerophosphocholine (Delta 4, 7, 10, 13, 16, 19), Sn1-Lpc (22:6), Vescicular (PCHLN225_HSt1e)
   1-Docosahexenoylglycerophosphocholine (Delta 4, 7, 10, 13, 16, 19), Sn1-Lpc (22:6) [extracellular space] <-> 1-Docosahexenoylglycerophosphocholine (Delta 4, 7, 10, 13, 16, 19), Sn1-Lpc (22:6) [cytosol]

2742. Transport of 2-Linoleoylglycerophosphocholine (PCHOL2LINL_HSABCt)
   ATP [cytosol] + H2O [cytosol] + 2-Linoleoylglycerophosphocholine [cytosol] <-> ADP [cytosol] + H+ [cytosol] + 2-Linoleoylglycerophosphocholine [extracellular space] + Phosphate [cytosol]

2743. Transport of 2-Linoleoylglycerophosphocholine, Vescicular (PCHOL2LINL_HSt1e)
   2-Linoleoylglycerophosphocholine [extracellular space] <-> 2-Linoleoylglycerophosphocholine [cytosol]

2744. Transport of 2-Oleoylglycerophosphocholine (PCHOL2OLE_HSABCt)
   ATP [cytosol] + H2O [cytosol] + 2-Oleoylglycerophosphocholine [cytosol] <-> ADP [cytosol] + H+ [cytosol] + 2-Oleoylglycerophosphocholine [extracellular space] + Phosphate [cytosol]

2745. Transport of 2-Oleoylglycerophosphocholine, Vescicular (PCHOL2OLE_HSt1e)
   2-Oleoylglycerophosphocholine [extracellular space] <-> 2-Oleoylglycerophosphocholine [cytosol]

2746. Transport of 2-Stearoylglycerophosphocholine (PCHOL2STE_HSABCt)
   ATP [cytosol] + H2O [cytosol] + 2-Stearoylglycerophosphocholine [cytosol] <-> ADP [cytosol] + H+ [cytosol] + 2-Stearoylglycerophosphocholine [extracellular space] + Phosphate [cytosol]

2747. Transport of 2-Stearoylglycerophosphocholine, Vescicular (PCHOL2STE_HSt1e)
   2-Stearoylglycerophosphocholine [extracellular space] <-> 2-Stearoylglycerophosphocholine [cytosol]

2748. Transport of 1-Arachidonoyl-Glycero-3-Phosphocholine (PCHOLAR_HSABCt)
   ATP [cytosol] + H2O [cytosol] + 1-Arachidonoyl-Glycero-3-Phosphocholine [cytosol] <-> ADP [cytosol] + H+ [cytosol] + 1-Arachidonoyl-Glycero-3-Phosphocholine [extracellular space] + Phosphate [cytosol]

2749. Transport of 1-Arachidonoyl-Glycero-3-Phosphocholine, Vescicular (PCHOLAR_HSt1e)
   1-Arachidonoyl-Glycero-3-Phosphocholine [extracellular space] <-> 1-Arachidonoyl-Glycero-3-Phosphocholine [cytosol]

2750. Transport of 1-Docosahexaenoylglycerophosphocholine (PCHOLDOC_HSABCt)
   ATP [cytosol] + H2O [cytosol] + 1-Docosahexaenoylglycerophosphocholine [cytosol] <-> ADP [cytosol] + H+ [cytosol] + 1-Docosahexaenoylglycerophosphocholine [extracellular space] + Phosphate [cytosol]

2751. Transport of 1-Docosahexaenoylglycerophosphocholine, Vescicular (PCHOLDOC_HSt1e)
   1-Docosahexaenoylglycerophosphocholine [extracellular space] <-> 1-Docosahexaenoylglycerophosphocholine [cytosol]

2752. Transport of 1-Eicosadienoylglycerophosphocholine (Delta 11, 14) (PCHOLEIC_HSABCt)
   ATP [cytosol] + H2O [cytosol] + 1-Eicosadienoylglycerophosphocholine (Delta 11,14) [cytosol] <-> ADP [cytosol] + H+ [cytosol] + 1-Eicosadienoylglycerophosphocholine (Delta 11,14) [extracellular space] + Phosphate [cytosol]

2753. Transport of 1-Eicosadienoylglycerophosphocholine (Delta 11, 14), Vescicular (PCHOLEIC_HSt1e)
   1-Eicosadienoylglycerophosphocholine (Delta 11,14) [extracellular space] <-> 1-Eicosadienoylglycerophosphocholine (Delta 11,14) [cytosol]

2754. Transport of 1-Eicosatrienoylglycerophosphocholine (Delta 11, 14, 17) (PCHOLET_HSABCt)
   ATP [cytosol] + H2O [cytosol] + 1-Eicosatrienoylglycerophosphocholine (Delta 11, 14, 17) [cytosol] <-> ADP [cytosol] + H+ [cytosol] + 1-Eicosatrienoylglycerophosphocholine (Delta 11, 14, 17) [extracellular space] + Phosphate [cytosol]

2755. Transport of 1-Eicosatrienoylglycerophosphocholine (Delta 11, 14, 17), Vescicular (PCHOLET_HSt1e)
   1-Eicosatrienoylglycerophosphocholine (Delta 11, 14, 17) [extracellular space] <-> 1-Eicosatrienoylglycerophosphocholine (Delta 11, 14, 17) [cytosol]

2756. Transport of 1-Heptadecanoylglycerophosphocholine (PCHOLHEP_HSABCt)
   ATP [cytosol] + H2O [cytosol] + 1-Heptadecanoylglycerophosphocholine [cytosol] <-> ADP [cytosol] + H+ [cytosol] + 1-Heptadecanoylglycerophosphocholine [extracellular space] + Phosphate [cytosol]

2757. Transport of 1-Heptadecanoylglycerophosphocholine, Vescicular (PCHOLHEP_HSt1e)
   1-Heptadecanoylglycerophosphocholine [extracellular space] <-> 1-Heptadecanoylglycerophosphocholine [cytosol]

2758. Transport of 1-Linoleoylglycerophosphocholine (Delta 9, 12) (PCHOLLINL_HSABCt)
   ATP [cytosol] + H2O [cytosol] + 1-Linoleoylglycerophosphocholine (Delta 9,12) [cytosol] <-> ADP [cytosol] + H+ [cytosol] + 1-Linoleoylglycerophosphocholine (Delta 9,12) [extracellular space] + Phosphate [cytosol]

2759. Transport of 1-Linoleoylglycerophosphocholine (Delta 9, 12), Vescicular (PCHOLLINL_HSt1e)
   1-Linoleoylglycerophosphocholine (Delta 9,12) [extracellular space] <-> 1-Linoleoylglycerophosphocholine (Delta 9,12) [cytosol]

2760. Transport of 1-Myristoylglycerophosphocholine (PCHOLMYR_HsABCt)
   ATP [cytosol] + H2O [cytosol] + 1-Myristoylglycerophosphocholine [cytosol] <-> ADP [cytosol] + H+ [cytosol] + 1-Myristoylglycerophosphocholine [extracellular space] + Phosphate [cytosol]

2761. Transport of 1-Myristoylglycerophosphocholine, Vescicular (PCHOLMYR_Hst1e)
   1-Myristoylglycerophosphocholine [extracellular space] <-> 1-Myristoylglycerophosphocholine [cytosol]

2762. Transport of 1-Pentadecanoylglycerophosphocholine, Sn1-Lpc (15:0) (PCHOLN15_HSABCt)
   ATP [cytosol] + H2O [cytosol] + 1-Pentadecanoylglycerophosphocholine, Sn1-Lpc (15:0) [cytosol] <-> ADP [cytosol] + H+ [cytosol] + 1-Pentadecanoylglycerophosphocholine, Sn1-Lpc (15:0) [extracellular space] + Phosphate [cytosol]

2763. Transport of 1-Pentadecanoylglycerophosphocholine, Sn1-Lpc (15:0), Vescicular (PCHOLN15_HSt1e)
   1-Pentadecanoylglycerophosphocholine, Sn1-Lpc (15:0) [extracellular space] <-> 1-Pentadecanoylglycerophosphocholine, Sn1-Lpc (15:0) [cytosol]

2764. Transport of 1-Octadeca-Trienoylglycerophosphocholine, Sn1-Lpc (18:3, Delta 6, 9, 12) (PCHOLN1836_HSABCt)
   ATP [cytosol] + H2O [cytosol] + 1-Octadeca-Trienoylglycerophosphocholine, Sn1-Lpc (18:3, Delta 6, 9, 12) [cytosol] <-> ADP [cytosol] + H+ [cytosol] + 1-Octadeca-Trienoylglycerophosphocholine, Sn1-Lpc (18:3, Delta 6, 9, 12) [extracellular space] + Phosphate [cytosol]

2765. Transport of 1-Octadeca-Trienoylglycerophosphocholine, Sn1-Lpc (18:3, Delta 6, 9, 12), Vescicular (PCHOLN1836_HSt1e)
   1-Octadeca-Trienoylglycerophosphocholine, Sn1-Lpc (18:3, Delta 6, 9, 12) [extracellular space] <-> 1-Octadeca-Trienoylglycerophosphocholine, Sn1-Lpc (18:3, Delta 6, 9, 12) [cytosol]

2766. Transport of 1-Octadeca-Trienoylglycerophosphocholine, Sn1-Lpc (18:3, Delta 9, 12, 15) (PCHOLN183_HSABCt)
   ATP [cytosol] + H2O [cytosol] + 1-Octadeca-Trienoylglycerophosphocholine, Sn1-Lpc (18:3, Delta 9, 12, 15) [cytosol] <-> ADP [cytosol] + H+ [cytosol] + 1-Octadeca-Trienoylglycerophosphocholine, Sn1-Lpc (18:3, Delta 9, 12, 15) [extracellular space] + Phosphate [cytosol]

2767. Transport of 1-Octadeca-Trienoylglycerophosphocholine, Sn1-Lpc (18:3, Delta 9, 12, 15), Vescicular (PCHOLN183_HSt1e)
   1-Octadeca-Trienoylglycerophosphocholine, Sn1-Lpc (18:3, Delta 9, 12, 15) [extracellular space] <-> 1-Octadeca-Trienoylglycerophosphocholine, Sn1-Lpc (18:3, Delta 9, 12, 15) [cytosol]

2768. Transport of 1-NoNADecanoylglycerophosphocholine, Sn1-Lpc (19:0) (PCHOLN19_HSABCt)
   ATP [cytosol] + H2O [cytosol] + 1-Nonadecanoylglycerophosphocholine, Sn1-Lpc (19:0) [cytosol] <-> ADP [cytosol] + H+ [cytosol] + 1-Nonadecanoylglycerophosphocholine, Sn1-Lpc (19:0) [extracellular space] + Phosphate [cytosol]

2769. Transport of 1-NoNADecanoylglycerophosphocholine, Sn1-Lpc (19:0), Vescicular (PCHOLN19_HSt1e)
   1-Nonadecanoylglycerophosphocholine, Sn1-Lpc (19:0) [extracellular space] <-> 1-Nonadecanoylglycerophosphocholine, Sn1-Lpc (19:0) [cytosol]

2770. Transport of 1-Eicosenoylglycerophosphocholine (Delta 11) , Sn1-Lpc (20:1) (PCHOLN201_HSABCt)
   ATP [cytosol] + H2O [cytosol] + 1-Eicosenoylglycerophosphocholine (Delta 11) ,Sn1-Lpc (20:1) [cytosol] <-> ADP [cytosol] + H+ [cytosol] + 1-Eicosenoylglycerophosphocholine (Delta 11) ,Sn1-Lpc (20:1) [extracellular space] + Phosphate [cytosol]

2771. Transport of 1-Eicosenoylglycerophosphocholine (Delta 11) , Sn1-Lpc (20:1), Vescicular (PCHOLN201_HSt1e)
   1-Eicosenoylglycerophosphocholine (Delta 11) ,Sn1-Lpc (20:1) [extracellular space] <-> 1-Eicosenoylglycerophosphocholine (Delta 11) ,Sn1-Lpc (20:1) [cytosol]

2772. Transport of 1-Dihomo-Linolenoylglycerophosphocholine (20:3, Delta 8, 11, 14), Lysopc A C20:3 (PCHOLN203_HSABCt)
   ATP [cytosol] + H2O [cytosol] + 1-Dihomo-Linolenoylglycerophosphocholine (20:3, Delta 8, 11, 14), Lysopc A C20:3 [cytosol] <-> ADP [cytosol] + H+ [cytosol] + 1-Dihomo-Linolenoylglycerophosphocholine (20:3, Delta 8, 11, 14), Lysopc A C20:3 [extracellular space] + Phosphate [cytosol]

2773. Transport of 1-Dihomo-Linolenoylglycerophosphocholine (20:3, Delta 8, 11, 14), Lysopc A C20:3, Vescicular (PCHOLN203_HSt1e)
   1-Dihomo-Linolenoylglycerophosphocholine (20:3, Delta 8, 11, 14), Lysopc A C20:3 [extracellular space] <-> 1-Dihomo-Linolenoylglycerophosphocholine (20:3, Delta 8, 11, 14), Lysopc A C20:3 [cytosol]

2774. Transport of 1-Eicosatetraenoylglycerophosphocholine (Delta 8, 11, 14, 17), Sn1-Lpc (20:4) (PCHOLN204_HSABCt)
   ATP [cytosol] + H2O [cytosol] + 1-Eicosatetraenoylglycerophosphocholine (Delta 8, 11, 14, 17), Sn1-Lpc (20:4) [cytosol] <-> ADP [cytosol] + H+ [cytosol] + 1-Eicosatetraenoylglycerophosphocholine (Delta 8, 11, 14, 17), Sn1-Lpc (20:4) [extracellular space] + Phosphate [cytosol]

2775. Transport of 1-Eicosatetraenoylglycerophosphocholine (Delta 8, 11, 14, 17), Sn1-Lpc (20:4), Vescicular (PCHOLN204_HSt1e)
   1-Eicosatetraenoylglycerophosphocholine (Delta 8, 11, 14, 17), Sn1-Lpc (20:4) [extracellular space] <-> 1-Eicosatetraenoylglycerophosphocholine (Delta 8, 11, 14, 17), Sn1-Lpc (20:4) [cytosol]

2776. Transport of 1-Eicosapentenoylglycerophosphocholine (Delta 5, 8, 11, 14, 17), Sn1-Lpc (20:5) (PCHOLN205_HSABCt)
   ATP [cytosol] + H2O [cytosol] + 1-Eicosapentenoylglycerophosphocholine (Delta 5, 8, 11, 14, 17), Sn1-Lpc (20:5) [cytosol] <-> ADP [cytosol] + H+ [cytosol] + 1-Eicosapentenoylglycerophosphocholine (Delta 5, 8, 11, 14, 17), Sn1-Lpc (20:5) [extracellular space] + Phosphate [cytosol]

2777. Transport of 1-Eicosapentenoylglycerophosphocholine (Delta 5, 8, 11, 14, 17), Sn1-Lpc (20:5), Vescicular (PCHOLN205_HSt1e)
   1-Eicosapentenoylglycerophosphocholine (Delta 5, 8, 11, 14, 17), Sn1-Lpc (20:5) [extracellular space] <-> 1-Eicosapentenoylglycerophosphocholine (Delta 5, 8, 11, 14, 17), Sn1-Lpc (20:5) [cytosol]

2778. Transport of 1-Docosatetraenoylglycerophosphocholine (Delta 7, 10, 13, 16), Sn1-Lpc (22:4) (PCHOLN224_HSABCt)
   ATP [cytosol] + H2O [cytosol] + 1-Docosatetraenoylglycerophosphocholine (Delta 7, 10, 13, 16), Sn1-Lpc (22:4) [cytosol] <-> ADP [cytosol] + H+ [cytosol] + 1-Docosatetraenoylglycerophosphocholine (Delta 7, 10, 13, 16), Sn1-Lpc (22:4) [extracellular space] + Phosphate [cytosol]

2779. Transport of 1-Docosatetraenoylglycerophosphocholine (Delta 7, 10, 13, 16), Sn1-Lpc (22:4), Vescicular (PCHOLN224_HSt1e)
   1-Docosatetraenoylglycerophosphocholine (Delta 7, 10, 13, 16), Sn1-Lpc (22:4) [extracellular space] <-> 1-Docosatetraenoylglycerophosphocholine (Delta 7, 10, 13, 16), Sn1-Lpc (22:4) [cytosol]

2780. Transport of 1-Docosapentenoylglycerophosphocholine (Delta 4, 7, 10, 13, 16), Sn1-Lpc (22:5)-W6 (PCHOLN2254_HSABCt)
   ATP [cytosol] + H2O [cytosol] + 1-Docosapentenoylglycerophosphocholine (Delta 4, 7, 10, 13, 16), Sn1-Lpc (22:5)-W6 [cytosol] <-> ADP [cytosol] + H+ [cytosol] + 1-Docosapentenoylglycerophosphocholine (Delta 4, 7, 10, 13, 16), Sn1-Lpc (22:5)-W6 [extracellular space] + Phosphate [cytosol]

2781. Transport of 1-Docosapentenoylglycerophosphocholine (Delta 4, 7, 10, 13, 16), Sn1-Lpc (22:5)-W6, Vescicular (PCHOLN2254_HSt1e)
   1-Docosapentenoylglycerophosphocholine (Delta 4, 7, 10, 13, 16), Sn1-Lpc (22:5)-W6 [extracellular space] <-> 1-Docosapentenoylglycerophosphocholine (Delta 4, 7, 10, 13, 16), Sn1-Lpc (22:5)-W6 [cytosol]

2782. Transport of 1-Docosapentenoylglycerophosphocholine (Delta 7, 10, 13, 16, 19), Sn1-Lpc (22:5)-W3 (PCHOLN225_HSABCt)
   ATP [cytosol] + H2O [cytosol] + 1-Docosapentenoylglycerophosphocholine (Delta 7, 10, 13, 16, 19), Sn1-Lpc (22:5)-W3 [cytosol] <-> ADP [cytosol] + H+ [cytosol] + 1-Docosapentenoylglycerophosphocholine (Delta 7, 10, 13, 16, 19), Sn1-Lpc (22:5)-W3 [extracellular space] + Phosphate [cytosol]

2783. Transport of 1-Docosapentenoylglycerophosphocholine (Delta 7, 10, 13, 16, 19), Sn1-Lpc (22:5)-W3, Vescicular (PCHOLN225_HSt1e)
   1-Docosapentenoylglycerophosphocholine (Delta 7, 10, 13, 16, 19), Sn1-Lpc (22:5)-W3 [extracellular space] <-> 1-Docosapentenoylglycerophosphocholine (Delta 7, 10, 13, 16, 19), Sn1-Lpc (22:5)-W3 [cytosol]

2784. Transport of 1-Lignocericylglycerophosphocholine (24:0), Lysopc A C24 (PCHOLN264_HSABCt)
   ATP [cytosol] + H2O [cytosol] + 1-Lignocericylglycerophosphocholine (24:0), Lysopc A C24 [cytosol] <-> ADP [cytosol] + H+ [cytosol] + 1-Lignocericylglycerophosphocholine (24:0), Lysopc A C24 [extracellular space] + Phosphate [cytosol]

2785. Transport of 1-Lignocericylglycerophosphocholine (24:0), Lysopc A C24, Vescicular (PCHOLN264_HSt1e)
   1-Lignocericylglycerophosphocholine (24:0), Lysopc A C24 [extracellular space] <-> 1-Lignocericylglycerophosphocholine (24:0), Lysopc A C24 [cytosol]

2786. Transport of 1-Oleoylglycerophosphocholine (Delta 9) (PCHOLOLE_HSABCt)
   ATP [cytosol] + H2O [cytosol] + 1-Oleoylglycerophosphocholine (Delta 9) [cytosol] <-> ADP [cytosol] + H+ [cytosol] + 1-Oleoylglycerophosphocholine (Delta 9) [extracellular space] + Phosphate [cytosol]

2787. Transport of 1-Oleoylglycerophosphocholine (Delta 9), Vescicular (PCHOLOLE_HSt1e)
   1-Oleoylglycerophosphocholine (Delta 9) [extracellular space] <-> 1-Oleoylglycerophosphocholine (Delta 9) [cytosol]

2788. Transport of 1-Palmitoleoylglycerophosphocholine (Delta 9) (PCHOLPALME_HSABCt)
   ATP [cytosol] + H2O [cytosol] + 1-Palmitoleoylglycerophosphocholine (Delta 9) [cytosol] <-> ADP [cytosol] + H+ [cytosol] + 1-Palmitoleoylglycerophosphocholine (Delta 9) [extracellular space] + Phosphate [cytosol]

2789. Transport of 1-Palmitoleoylglycerophosphocholine (Delta 9), Vescicular (PCHOLPALME_HSt1e)
   1-Palmitoleoylglycerophosphocholine (Delta 9) [extracellular space] <-> 1-Palmitoleoylglycerophosphocholine (Delta 9) [cytosol]

2790. Transport of 1-Stearoylglycerophosphocholine (PCHOLSTE_HSABCt)
   ATP [cytosol] + H2O [cytosol] + 1-Stearoylglycerophosphocholine [cytosol] <-> ADP [cytosol] + H+ [cytosol] + 1-Stearoylglycerophosphocholine [extracellular space] + Phosphate [cytosol]

2791. Transport of 1-Stearoylglycerophosphocholine, Vescicular (PCHOLSTE_HSt1e)
   1-Stearoylglycerophosphocholine [extracellular space] <-> 1-Stearoylglycerophosphocholine [cytosol]

2792. Transport of 1-Didecanoylglycerophosphoethanolamine (C12:0 Pe) (PE12_HSABCt)
   ATP [cytosol] + H2O [cytosol] + 1-Didecanoylglycerophosphoethanolamine (C12:0 Pe) [cytosol] <-> ADP [cytosol] + H+ [cytosol] + 1-Didecanoylglycerophosphoethanolamine (C12:0 Pe) [extracellular space] + Phosphate [cytosol]

2793. Transport of 1-Didecanoylglycerophosphoethanolamine (C12:0 Pe), Vescicular (PE12_HSt1e)
   1-Didecanoylglycerophosphoethanolamine (C12:0 Pe) [extracellular space] <-> 1-Didecanoylglycerophosphoethanolamine (C12:0 Pe) [cytosol]

2794. Transport of 1-Myristoylglycerophosphoethanolamine (C14:0 Pe) (PE14_HSABCt)
   ATP [cytosol] + H2O [cytosol] + 1-Myristoylglycerophosphoethanolamine (C14:0 Pe) [cytosol] <-> ADP [cytosol] + H+ [cytosol] + 1-Myristoylglycerophosphoethanolamine (C14:0 Pe) [extracellular space] + Phosphate [cytosol]

2795. Transport of 1-Myristoylglycerophosphoethanolamine (C14:0 Pe), Vescicular (PE14_HSt1e)
   1-Myristoylglycerophosphoethanolamine (C14:0 Pe) [extracellular space] <-> 1-Myristoylglycerophosphoethanolamine (C14:0 Pe) [cytosol]

2796. Transport of 1-Pentadecanoylglycerophosphoethanolamine (C15:0 Pe) (PE15_HSABCt)
   ATP [cytosol] + H2O [cytosol] + 1-Pentadecanoylglycerophosphoethanolamine (C15:0 Pe) [cytosol] <-> ADP [cytosol] + H+ [cytosol] + 1-Pentadecanoylglycerophosphoethanolamine (C15:0 Pe) [extracellular space] + Phosphate [cytosol]

2797. Transport of 1-Pentadecanoylglycerophosphoethanolamine (C15:0 Pe), Vescicular (PE15_HSt1e)
   1-Pentadecanoylglycerophosphoethanolamine (C15:0 Pe) [extracellular space] <-> 1-Pentadecanoylglycerophosphoethanolamine (C15:0 Pe) [cytosol]

2798. Transport of 1-Hexadecenoylglycerophosphoethanolamine (C16:1 Pe, Delta 9) (PE161_HSABCt)
   ATP [cytosol] + H2O [cytosol] + 1-Hexadecenoylglycerophosphoethanolamine (C16:1 Pe, Delta 9) [cytosol] <-> ADP [cytosol] + H+ [cytosol] + 1-Hexadecenoylglycerophosphoethanolamine (C16:1 Pe, Delta 9) [extracellular space] + Phosphate [cytosol]

2799. Transport of 1-Hexadecenoylglycerophosphoethanolamine (C16:1 Pe, Delta 9), Vescicular (PE161_HSt1e)
   1-Hexadecenoylglycerophosphoethanolamine (C16:1 Pe, Delta 9) [extracellular space] <-> 1-Hexadecenoylglycerophosphoethanolamine (C16:1 Pe, Delta 9) [cytosol]

2800. Transport of 1-Heptadecanoylglycerophosphoethanolamine (C17:0 Pe) (PE17_HSABCt)
   ATP [cytosol] + H2O [cytosol] + 1-Heptadecanoylglycerophosphoethanolamine (C17:0 Pe) [cytosol] <-> ADP [cytosol] + H+ [cytosol] + 1-Heptadecanoylglycerophosphoethanolamine (C17:0 Pe) [extracellular space] + Phosphate [cytosol]

2801. Transport of 1-Heptadecanoylglycerophosphoethanolamine (C17:0 Pe), Vescicular (PE17_HSt1e)
   1-Heptadecanoylglycerophosphoethanolamine (C17:0 Pe) [extracellular space] <-> 1-Heptadecanoylglycerophosphoethanolamine (C17:0 Pe) [cytosol]

2802. 1-Eicosatrienoylglycerophosphoethanolamine (Delta 11, 14, 17), Lpe (20:3) (PE203_HSABCt)
   ATP [cytosol] + H2O [cytosol] + 1-Eicosatrienoylglycerophosphoethanolamine (Delta 11, 14, 17), Lpe (20:3) [cytosol] <-> ADP [cytosol] + H+ [cytosol] + 1-Eicosatrienoylglycerophosphoethanolamine (Delta 11, 14, 17), Lpe (20:3) [extracellular space] + Phosphate [cytosol]

2803. 1-Eicosatrienoylglycerophosphoethanolamine (Delta 11, 14, 17), Lpe (20:3), Vescicular (PE203_HSt1e)
   1-Eicosatrienoylglycerophosphoethanolamine (Delta 11, 14, 17), Lpe (20:3) [extracellular space] <-> 1-Eicosatrienoylglycerophosphoethanolamine (Delta 11, 14, 17), Lpe (20:3) [cytosol]

2804. Transport of 1-Docosahexenoylglyceroethanolamine (Delta 4, 7, 10, 13, 16, 19), Lpe (22:6) (PE226_HSABCt)
   ATP [cytosol] + H2O [cytosol] + 1-Docosahexenoylglyceroethanolamine (Delta 4, 7, 10, 13, 16, 19), Lpe (22:6) [cytosol] <-> ADP [cytosol] + H+ [cytosol] + 1-Docosahexenoylglyceroethanolamine (Delta 4, 7, 10, 13, 16, 19), Lpe (22:6) [extracellular space] + Phosphate [cytosol]

2805. Transport of 1-Docosahexenoylglyceroethanolamine (Delta 4, 7, 10, 13, 16, 19), Lpe (22:6), Vescicular (PE226_HSt1e)
   1-Docosahexenoylglyceroethanolamine (Delta 4, 7, 10, 13, 16, 19), Lpe (22:6) [extracellular space] <-> 1-Docosahexenoylglyceroethanolamine (Delta 4, 7, 10, 13, 16, 19), Lpe (22:6) [cytosol]

2806. Transport of 2-Linoleoylglycerophosphoethanolamine (PE2LINL_HSABCt)
   ATP [cytosol] + H2O [cytosol] + 2-Linoleoylglycerophosphoethanolamine [cytosol] <-> ADP [cytosol] + H+ [cytosol] + 2-Linoleoylglycerophosphoethanolamine [extracellular space] + Phosphate [cytosol]

2807. Transport of 2-Linoleoylglycerophosphoethanolamine, Vescicular (PE2LINL_HSt1e)
   2-Linoleoylglycerophosphoethanolamine [extracellular space] <-> 2-Linoleoylglycerophosphoethanolamine [cytosol]

2808. Transport of 1-Arachidonoyl-Sn-Glycero-3-Phosphoethanolamine (PEAR_HSABCt)
   ATP [cytosol] + H2O [cytosol] + 1-Arachidonoyl-Sn-Glycero-3-Phosphoethanolamine [cytosol] <-> ADP [cytosol] + H+ [cytosol] + 1-Arachidonoyl-Sn-Glycero-3-Phosphoethanolamine [extracellular space] + Phosphate [cytosol]

2809. Transport of 1-Arachidonoyl-Sn-Glycero-3-Phosphoethanolamine, Vescicular (PEAR_HSt1e)
   1-Arachidonoyl-Sn-Glycero-3-Phosphoethanolamine [extracellular space] <-> 1-Arachidonoyl-Sn-Glycero-3-Phosphoethanolamine [cytosol]

2810. Transport of 1-Dihomo-Linolenoylglycerophosphoethanolamine (20:3, Delta 8, 11, 14) (PEDH203_HSABCt)
   ATP [cytosol] + H2O [cytosol] + 1-Dihomo-Linolenoylglycerophosphoethanolamine (20:3, Delta 8, 11, 14) [cytosol] <-> ADP [cytosol] + H+ [cytosol] + 1-Dihomo-Linolenoylglycerophosphoethanolamine (20:3, Delta 8, 11, 14) [extracellular space] + Phosphate [cytosol]

2811. Transport of 1-Dihomo-Linolenoylglycerophosphoethanolamine (20:3, Delta 8, 11, 14), Vescicular (PEDH203_HSt1e)
   1-Dihomo-Linolenoylglycerophosphoethanolamine (20:3, Delta 8, 11, 14) [extracellular space] <-> 1-Dihomo-Linolenoylglycerophosphoethanolamine (20:3, Delta 8, 11, 14) [cytosol]

2812. Transport of 1-Linoleoylglycerophosphoethanolamine (Delta 9, 12) (PELINL_HSABCt)
   ATP [cytosol] + H2O [cytosol] + 1-Linoleoylglycerophosphoethanolamine (Delta 9,12) [cytosol] <-> ADP [cytosol] + H+ [cytosol] + 1-Linoleoylglycerophosphoethanolamine (Delta 9,12) [extracellular space] + Phosphate [cytosol]

2813. Transport of 1-Linoleoylglycerophosphoethanolamine (Delta 9, 12), Vescicular (PELINL_HSt1e)
   1-Linoleoylglycerophosphoethanolamine (Delta 9,12) [extracellular space] <-> 1-Linoleoylglycerophosphoethanolamine (Delta 9,12) [cytosol]

2814. Transport of 1-Palmitoylglycerophosphoethanolamine (PELPALM_HSABCt)
   ATP [cytosol] + H2O [cytosol] + 1-Palmitoylglycerophosphoethanolamine [cytosol] <-> ADP [cytosol] + H+ [cytosol] + 1-Palmitoylglycerophosphoethanolamine [extracellular space] + Phosphate [cytosol]

2815. Transport of 1-Palmitoylglycerophosphoethanolamine, Vescicular (PELPALM_HSt1e)
   1-Palmitoylglycerophosphoethanolamine [extracellular space] <-> 1-Palmitoylglycerophosphoethanolamine [cytosol]

2816. Transport of 1-Oleoylglycerophosphoethanolamine (Delta 9) (PEOLE_HSABCt)
   ATP [cytosol] + H2O [cytosol] + 1-Oleoylglycerophosphoethanolamine (Delta 9) [cytosol] <-> ADP [cytosol] + H+ [cytosol] + 1-Oleoylglycerophosphoethanolamine (Delta 9) [extracellular space] + Phosphate [cytosol]

2817. Transport of 1-Oleoylglycerophosphoethanolamine (Delta 9), Vescicular (PEOLE_HSt1e)
   1-Oleoylglycerophosphoethanolamine (Delta 9) [extracellular space] <-> 1-Oleoylglycerophosphoethanolamine (Delta 9) [cytosol]

2818. Transport of 1-Palmitoylglycerophosphocholine (PEPALM_HSASBCt)
   ATP [cytosol] + H2O [cytosol] + 1-Palmitoylglycerophosphocholine [cytosol] <-> ADP [cytosol] + H+ [cytosol] + 1-Palmitoylglycerophosphocholine [extracellular space] + Phosphate [cytosol]

2819. Transport of 1-Palmitoylglycerophosphocholine, Vescicular (PEPALM_HSt1e)
   1-Palmitoylglycerophosphocholine [extracellular space] <-> 1-Palmitoylglycerophosphocholine [cytosol]

2820. Transport of 1-Stearoylglycerophosphoethanolamine (PESTE_HSABCt)
   ATP [cytosol] + H2O [cytosol] + 1-Stearoylglycerophosphoethanolamine [cytosol] <-> ADP [cytosol] + H+ [cytosol] + 1-Stearoylglycerophosphoethanolamine [extracellular space] + Phosphate [cytosol]

2821. Transport of 1-Stearoylglycerophosphoethanolamine, Vescicular (PESTE_HSt1e)
   1-Stearoylglycerophosphoethanolamine [extracellular space] <-> 1-Stearoylglycerophosphoethanolamine [cytosol]

2822. Phosphatidylglycerol Transport by ABCa3 (PGLYCABCte)
   ATP [cytosol] + H2O [cytosol] + Phosphatidylglycerol (homo sapiens) [cytosol] <-> ADP [cytosol] + H+ [cytosol] + Phosphatidylglycerol (homo sapiens) [extracellular space] + Phosphate [cytosol]

2823. Phosphatidylglycerol Transport (PGLYCt)
   Phosphatidylglycerol (homo sapiens) [extracellular space] <-> Phosphatidylglycerol (homo sapiens) [cytosol]
   MetaNetX MNXR102544

2824. Heme Transport by ABCg2 (PHEMEABCte)
   ATP [cytosol] + H2O [cytosol] + Protoheme [cytosol] <-> ADP [cytosol] + H+ [cytosol] + Protoheme [extracellular space] + Phosphate [cytosol]

2825. Heme transport (PHEMEt)
   Protoheme [extracellular space] <-> Protoheme [cytosol]
   MetaNetX MNXR102625

2826. Phylloquinone transport (PHYQt)
   ATP [cytosol] + H2O [cytosol] + Phylloquinone [extracellular space] <-> ADP [cytosol] + H+ [cytosol] + Phylloquinone [cytosol] + Phosphate [cytosol]
   MetaNetX MNXR102652

2827. Transport of vit K into lymph (VITKtl)
   Phylloquinone [cytosol] <-> Phylloquinone [extracellular space]
   MetaNetX MNXR105205

2828. Transport of L-Palmitoylcarnitine (PMTCRNte)
   Sodium [cytosol] + L-Palmitoylcarnitine [cytosol] <-> Sodium [extracellular space] + L-Palmitoylcarnitine [extracellular space]

2829. Transport of L-Palmitoylcarnitine (PMTCRNtr)
   L-Palmitoylcarnitine [extracellular space] <-> L-Palmitoylcarnitine [cytosol]

2830. D-proline reversible transport via proton symport (PRODt2r)
   H+ [extracellular space] + D-Proline [extracellular space] <-> H+ [cytosol] + D-Proline [cytosol]
   MetaNetX MNXR103188

2831. D-proline transport, extracellular (PRO_Dtde)
   D-Proline [cytosol] <-> D-Proline [extracellular space]
   MetaNetX MNXR103209

2832. Transport of Prolylglycine by the apical PEPT1 amino acid transporters across the brush border cells of the enterocytes of the intestine and renal cells (PROGLYPEPT1tc)
   H+ [extracellular space] + L-Prolinylglycine [extracellular space] <-> H+ [cytosol] + L-Prolinylglycine [cytosol]
   MetaNetX MNXR103189

2833. Transport of Prolylglycine (PROGLyt)
   L-Prolinylglycine [cytosol] <-> L-Prolinylglycine [extracellular space]

2834. Phosphatidylserine flippase (PSFLIP)
   ATP [cytosol] + H2O [cytosol] + Phosphatidylserine (homo sapiens) [extracellular space] <-> ADP [cytosol] + H+ [cytosol] + Phosphate [cytosol] + Phosphatidylserine (homo sapiens) [cytosol]
   MetaNetX MNXR103247

2835. Phosphatidylserine Transport by ABCa1 (PSHSABCtc)
   ATP [cytosol] + H2O [cytosol] + Phosphatidylserine (homo sapiens) [cytosol] <-> ADP [cytosol] + H+ [cytosol] + Phosphate [cytosol] + Phosphatidylserine (homo sapiens) [extracellular space]

2836. Transport of Phosphatidylserine (PSt3)
   Phosphatidylserine (homo sapiens) [extracellular space] <-> Phosphatidylserine (homo sapiens) [cytosol]
   MetaNetX MNXR103316

2837. Transport of 1-Tridecanoylglycerophosphoethanolamine (C13:0 Pe) (Pe13_HSABCt)
   ATP [cytosol] + H2O [cytosol] + 1-Tridecanoylglycerophosphoethanolamine (C13:0 Pe) [cytosol] <-> ADP [cytosol] + H+ [cytosol] + 1-Tridecanoylglycerophosphoethanolamine (C13:0 Pe) [extracellular space] + Phosphate [cytosol]

2838. Transport of 1-Tridecanoylglycerophosphoethanolamine (C13:0 Pe), Vescicular (Pe13_HSt1e)
   1-Tridecanoylglycerophosphoethanolamine (C13:0 Pe) [extracellular space] <-> 1-Tridecanoylglycerophosphoethanolamine (C13:0 Pe) [cytosol]

2839. Vitamin Transport by ABCa4 (RETABCtc)
   ATP [cytosol] + H2O [cytosol] + All-trans-Retinal [extracellular space] <-> ADP [cytosol] + H+ [cytosol] + Phosphate [cytosol] + All-trans-Retinal [cytosol]

2840. Transport of Retinal (RETINALt)
   All-trans-Retinal [cytosol] <-> All-trans-Retinal [extracellular space]

2841. Riboflavin transport (ATP dependent) (RIBFLVt3)
   ATP [cytosol] + H2O [cytosol] + Riboflavin C17H20N4O6 [extracellular space] <-> ADP [cytosol] + H+ [cytosol] + Phosphate [cytosol] + Riboflavin C17H20N4O6 [cytosol]
   MetaNetX MNXR104031

2842. Riboflavin transport out (ATP dependent) (RIBFLVt3o)
   ATP [cytosol] + H2O [cytosol] + Riboflavin C17H20N4O6 [cytosol] <-> ADP [cytosol] + H+ [cytosol] + Phosphate [cytosol] + Riboflavin C17H20N4O6 [extracellular space]
   MetaNetX MNXR104032

2843. Postulated transport reaction (r1106)
   Riboflavin C17H20N4O6 [extracellular space] <-> Riboflavin C17H20N4O6 [cytosol]
   Rhea 35015, 35016; MetaNetX MNXR104033

2844. Spermidine transport (SPMDt2)
   H+ [extracellular space] + Spermidine [extracellular space] <-> H+ [cytosol] + Spermidine [cytosol]
   MetaNetX MNXR104496

2845. Spermidine transport in via proton antiport (SPMDt3i)
   H+ [cytosol] + Spermidine [extracellular space] <-> H+ [extracellular space] + Spermidine [cytosol]
   Rhea 28735, 28736; MetaNetX MNXR104497

2846. Spermidine excretion  cytosol to extracellular (SPMDtex2)
   Spermidine [cytosol] <-> Spermidine [extracellular space]
   Rhea 35039, 35040; MetaNetX MNXR104495

2847. Transport of O-Octadecanoyl-R-Carnitine (STCRNte)
   Sodium [cytosol] + Stearoylcarnitine [cytosol] <-> Sodium [extracellular space] + Stearoylcarnitine [extracellular space]

2848. Transport of O-Octadecanoyl-R-Carnitine (STCRNtr)
   Stearoylcarnitine [extracellular space] <-> Stearoylcarnitine [cytosol]

2849. Fatty acid transport via diffusion (STRDNCt)
   Stearidonic acid C18:4, n-3 [extracellular space] <-> Stearidonic acid C18:4, n-3 [cytosol]
   MetaNetX MNXR104604

2850. ATP-binding Cassette (ABC) TCDB:3.A.1.211.1 (r1517)
   ATP [cytosol] + H2O [cytosol] + Stearidonic acid C18:4, n-3 [cytosol] <-> ADP [cytosol] + H+ [cytosol] + Phosphate [cytosol] + Stearidonic acid C18:4, n-3 [extracellular space]
   MetaNetX MNXR105489

2851. Thiamine exit from the neterocytes (THMATPe)
   ATP [cytosol] + H2O [cytosol] + Thiamin [cytosol] <-> ADP [cytosol] + H+ [cytosol] + Phosphate [cytosol] + Thiamin [extracellular space]
   MetaNetX MNXR138859

2852. Thiamine transport in via proton symport (THMt2)
   H+ [extracellular space] + Thiamin [extracellular space] <-> H+ [cytosol] + Thiamin [cytosol]
   MetaNetX MNXR138863

2853. Thiamine transport in via proton  antiport (THMt3)
   H+ [cytosol] + Thiamin [extracellular space] <-> H+ [extracellular space] + Thiamin [cytosol]
   MetaNetX MNXR138864

2854. Thymine reversible transport via facilated diffusion (THYMt)
   Thymine [extracellular space] <-> Thymine [cytosol]
   MetaNetX MNXR104853

2855. Thymine reversible transport via proton antiport (THYMt3r)
   H+ [extracellular space] + Thymine [cytosol] <-> H+ [cytosol] + Thymine [extracellular space]
   MetaNetX MNXR104854

2856. Uptake of uptake of Hexadecanoate by the enterocytes by the enterocytes (TTDCAFATPc)
   ATP [cytosol] + Coenzyme A [cytosol] + Tetradecanoate (n-C14:0) [extracellular space] <-> AMP [cytosol] + Diphosphate [cytosol] + Tetradecanoyl-CoA (n-C14:0CoA) [cytosol]
   MetaNetX MNXR104970

2857. Fatty acid transport (TTDCAtr)
   Tetradecanoate (n-C14:0) [extracellular space] <-> Tetradecanoate (n-C14:0) [cytosol]
   MetaNetX MNXR99092

2858. ATP-binding Cassette (ABC) TCDB:3.A.1.211.1 (r1529)
   ATP [cytosol] + H2O [cytosol] + Tetradecanoate (n-C14:0) [cytosol] <-> ADP [cytosol] + H+ [cytosol] + Phosphate [cytosol] + Tetradecanoate (n-C14:0) [extracellular space]
   MetaNetX MNXR105500

2859. Vitamin D3 release (VITD3t)
   Calciol; (+)-Vitamin D3 [cytosol] <-> Calciol; (+)-Vitamin D3 [extracellular space]
   MetaNetX MNXR105203

2860. Vitamin D3 uptake (VITD3t2)
   Calciol; (+)-Vitamin D3 [extracellular space] <-> Calciol; (+)-Vitamin D3 [cytosol]
   MetaNetX MNXR105203